867076.0 (lanl/friendlyNets): Citrate cycle (TCA cycle)
Organism: Paenibacillus sp. IHB B 3084
11 reactions and 10 genes.
The model file names no subsystems; reactions are grouped by the subsystem or pathway that their identifiers have in BiGG, VMH, KEGG or MetaCyc, so a group may be only a fragment of its pathway.

1. (S)-malate:NAD+ oxidoreductase (rxn00248_c0), EC 1.1.1.299, 1.1.1.37
   NAD + L-Malate <-> NADH + Oxaloacetate + H+  (cytosol)
   Genes: WP_134910417.1

2. acetyl-CoA:oxaloacetate C-acetyltransferase (thioester-hydrolysing) (rxn00256_c0), EC 2.3.3.1, 2.3.3.16, 2.3.3.3
   H2O + Acetyl-CoA + Oxaloacetate -> CoA + H+ + Citrate  (cytosol)
   Genes: WP_044648771.1

3. citrate hydro-lyase (cis-aconitate-forming) (rxn00974_c0), EC 4.2.1.3, 4.2.1.4
   Citrate <-> H2O + cis-Aconitate  (cytosol)
   Genes: WP_134911216.1

4. isocitrate hydro-lyase (cis-aconitate-forming) (rxn01388_c0), EC 4.2.1.3
   Isocitrate <-> cis-Aconitate + H2O  (cytosol)
   Genes: WP_134911216.1

5. Succinate:CoA ligase (ADP-forming) (rxn00285_c0), EC 6.2.1.5
   ATP + CoA + Succinate -> ADP + Phosphate + Succinyl-CoA  (cytosol)
   Genes: WP_134910164.1 and (WP_134909975.1 or WP_134910166.1)

6. succinyl-CoA:enzyme N6-(dihydrolipoyl)lysine S-succinyltransferase (rxn01872_c0), EC 2.3.1.61
   Succinyl-CoA + Dihydrolipoamide <-> CoA + S-Succinyldihydrolipoamide  (cytosol)
   Genes: WP_134910583.1

7. 3-Carboxy-1-hydroxypropyl-ThPP:lipoamde (rxn02376_c0), EC 1.2.4.2
   3-Carboxy-1-hydroxypropyl-ThPP + Lipoamide <-> S-Succinyldihydrolipoamide + TPP  (cytosol)
   Genes: WP_134910584.1

8. 2-Oxoglutarate:Thiamin diphosphate 2-oxidoreductase(decarboxylating (rxn00441_c0), EC 1.2.4.2
   2-Oxoglutarate + TPP + H+ -> CO2 + 3-Carboxy-1-hydroxypropyl-ThPP  (cytosol)
   Genes: WP_134910584.1

9. (S)-malate hydro-lyase (fumarate-forming) (rxn00799_c0), EC 4.2.1.2
   L-Malate <-> H2O + Fumarate  (cytosol)
   Genes: WP_134914677.1

10. Isocitrate:NADP+ oxidoreductase (decarboxylating) (rxn01387_c0), EC 1.1.1.42
   Isocitrate + NADP <-> NADPH + H+ + Oxalosuccinate  (cytosol)
   Genes: WP_134910418.1

11. oxalosuccinate carboxy-lyase (2-oxoglutarate-forming) (rxn00199_c0), EC 1.1.1.42, 4.1.1.-
   Oxalosuccinate + H+ -> CO2 + 2-Oxoglutarate  (cytosol)
   Genes: WP_134910418.1